Plant polysaccharide degradation in Streptococcus pneumoniae MNZ37
Subsystem of AGORA2 Streptococcus pneumoniae MNZ37, a genome-scale metabolic model of Streptococcus pneumoniae MNZ37, version 2.01. It holds 8 reactions and 2 genes.

1. a-galactosidase (melibiose) (GALS3), EC 3.2.1.22
   H2O + Melibiose => D-Galactose + D-glucose  (cytosol)
   Genes: SP5UMMC_RS0104205 or SP5UMMC_RS0103545

2. a-galactosidase (stachyose) (STYSGH), EC 3.2.1.22
   H2O + Stachyose <=> D-Galactose + Raffinose  (cytosol)
   Genes: SP5UMMC_RS0104205 or SP5UMMC_RS0103545

3. Raffinose galactohydrolase (RAFGH), EC 3.2.1.22
   H2O + Raffinose => D-Galactose + Sucrose  (cytosol)
   Genes: SP5UMMC_RS0103545 or SP5UMMC_RS0104205

4. sucrose hydrolyzing enzyme (SUCR), EC 3.2.1.26
   H2O + Sucrose => D-Fructose + D-glucose  (cytosol)

5. Inulin degradation by beta-2->1-fructanase (INULINASE)
   29 H2O + Chicory inulin => 29 D-Fructose + D-glucose  (cytosol)

6. Beta-2-1 fructan degradation, extracellular (KESTOASEe), EC 3.2.1.65
   2 H2O + Kestose (2 fru, 1 glc inulin-type fructo-oligosaccharide) => 2 D-Fructose + D-glucose  (extracellular space)

7. Beta-2-1 fructan degradation, extracellular (KESTOPTASEe), EC 3.2.1.65
   4 H2O + Kestopentaose (4 fru, 1 glc inulin-type fructo-oligosaccharide) => 4 D-Fructose + D-glucose  (extracellular space)

8. Beta-2-1 fructan degradation, extracellular (KESTOTTRASEe), EC 3.2.1.65
   3 H2O + Kestotetraose (3 fru, 1 glc inulin-type fructo-oligosaccharide) => 3 D-Fructose + D-glucose  (extracellular space)